One subsystem of 1055532.3 (emmamglass/PATHGENN), a genome-scale metabolic model of Helicobacter pylori Aklavik86: 5 reactions and 4 genes.
The model file names no subsystems; reactions are grouped by the subsystem or pathway that their identifiers have in BiGG, VMH, KEGG or MetaCyc, so a group may be only a fragment of its pathway.
The model names genes by KEGG entries, such as phr:C6569_00880. These are probably homologs, not this organism's own genes.

- Vanillin + H2O + NAD <-> Vanillate + NADH + 2 H+ in the cytosol. vanillin:NAD oxidoreductase (EC 1.2.1.67), encoded by phr:C6569_00880.
- Benzamide + H2O -> Benzoate + NH3 in the cytosol. Acylamide aminohydrolase (EC 3.5.1.4), encoded by vei:Veis_0353.
- Benzoyl phosphate + H2O -> Phosphate + H+ + Benzoate in the cytosol. Benzoyl phosphate phosphohydrolase (EC 3.6.1.7), encoded by jpo:G7058_10880.
- Phenylphosphate + H2O + CO2 -> Phosphate + H+ + 4-Hydroxybenzoate in the cytosol. rxn03882 (EC 6.4.1.-), no gene assigned.
- 4-Hydroxybenzoate + H+ -> Phenol + CO2 in the cytosol. 4-Hydroxybenzoate Carboxy-Lyase (Phenol-Forming) (EC 4.1.1.61), encoded by hps:HPSH_07560.

Genes: hps:HPSH_07560, phr:C6569_00880, vei:Veis_0353, jpo:G7058_10880

Subsystem: Aminobenzoate degradation